Path2Models BMID000000142199: Aminoacyl-tRNA biosynthesis
Organism: Enterococcus faecalis D32
25 reactions and 30 genes.
The model assigns no subsystems; reactions are grouped by the KEGG pathway of their KEGG reaction, so a group may be only a fragment of its pathway. Arrows are two-way because the pipeline did not curate directions.

- H(+) + phosphate + L-selenocysteinyl-tRNA(Sec) <=> selenophosphate + L-seryl-tRNA(Sec) in the intracellular. selenophosphate:L-seryl-tRNASec selenium transferase (EC 2.9.1.1), encoded by EFD32_0653 or EFD32_2556.
- H(+) + ATP + L-serine + tRNA(Sec) <=> diphosphate(3-) + AMP + L-seryl-tRNA(Sec) in the intracellular. L-serine:tRNASec ligase (AMP-forming) (EC 6.1.1.11), encoded by EFD32_0093 or EFD32_2843.
- H(+) + diphosphate(3-) + AMP + L-isoleucyl-tRNA(Ile) <=> L-isoleucine zwitterion + ATP + tRNA(Ile) in the intracellular. L-Isoleucine:tRNA(Ile) ligase (AMP-forming) (EC 6.1.1.5), encoded by EFD32_0817.
- H(+) + diphosphate(3-) + AMP + Asn-tRNA(Asn) <=> L-asparagine zwitterion + ATP + tRNA(Asn) in the intracellular. L-Asparagine:tRNA(Asn) ligase (AMP-forming) (EC 6.1.1.22), encoded by EFD32_1993.
- H(+) + diphosphate(3-) + AMP + L-histidyl-tRNA(His) <=> L-histidine zwitterion + ATP + tRNA(His) in the intracellular. L-Histidine:tRNA(His) ligase (AMP-forming) (EC 6.1.1.21), encoded by EFD32_1627.
- H(+) + diphosphate(3-) + AMP + L-phenylalanyl-tRNA(Phe) <=> ATP + tRNA(Phe) + L-phenylalanine in the intracellular. L-Phenylalanine:tRNA(Ala) ligase (AMP-forming) (EC 6.1.1.20), encoded by EFD32_0923 or EFD32_0924.
- 2 H(+) + diphosphate(3-) + AMP + Arg-tRNA(Arg) <=> ATP + L-argininium(1+) + tRNA(Arg) in the intracellular. L-Arginine:tRNA(Arg) ligase (AMP-forming) (EC 6.1.1.19), encoded by EFD32_2088.
- H(+) + ATP + L-cysteine zwitterion + tRNA(Cys) <=> diphosphate(3-) + AMP + L-cysteinyl-tRNA(Cys) in the intracellular. L-Cysteine:tRNA(Cys) ligase (AMP-forming) (EC 6.1.1.16), encoded by EFD32_0045.
- H(+) + diphosphate(3-) + AMP + glycyl-tRNA(Gly) <=> glycine + ATP + tRNA(Gly) in the intracellular. glycine:tRNA(Gly) ligase (AMP-forming) (EC 6.1.1.14), encoded by EFD32_2025 or EFD32_2026.
- ATP + L-aspartate(1-) + tRNA(Asp) <=> diphosphate(3-) + AMP + L-aspartyl-tRNA(Asn) in the intracellular. L-Aspartate:tRNA(Asp) ligase (AMP-forming) (EC 6.1.1.12, 6.1.1.23), encoded by EFD32_1626.
- H2O + ATP + L-glutamine zwitterion + L-aspartyl-tRNA(Asn) <=> 2 H(+) + ADP + L-glutamate + Asn-tRNA(Asn) + phosphate in the intracellular. Asp-tRNA(Asn):L-glutamine amido-ligase (ADP-forming) (EC 6.3.5.6), encoded by EFD32_0542 or EFD32_0543 or EFD32_0544.
- H2O + ATP + L-glutamine zwitterion + L-glutamyl-tRNA(Glu) <=> 2 H(+) + ADP + L-glutamate + Gln-tRNA(Gln) + phosphate in the intracellular. Glu-tRNA(Gln):L-glutamine amido-ligase(ADP-forming) (EC 6.3.5.7), encoded by EFD32_0542 or EFD32_0543 or EFD32_0544.
- H(+) + ATP + tRNA(Gln) + L-glutamate <=> diphosphate(3-) + AMP + L-glutamyl-tRNA(Glu) in the intracellular. L-Glutamate:tRNA(Gln) ligase (AMP-forming) (EC 6.1.1.24), encoded by EFD32_0043.
- ATP + L-glutamate + tRNA(Glu) <=> diphosphate(3-) + AMP + L-glutamyl-tRNA(Glu) in the intracellular. L-glutamate:tRNA(Glu) ligase (AMP-forming) (EC 6.1.1.17, 6.1.1.24), encoded by EFD32_0043.
- H(+) + diphosphate(3-) + AMP + L-seryl-tRNA(Ser) <=> ATP + L-serine + tRNA(Ser) in the intracellular. L-Serine:tRNA(Ser) ligase (AMP-forming) (EC 6.1.1.11), encoded by EFD32_0093 or EFD32_2843.
- H(+) + diphosphate(3-) + AMP + Met-tRNA(Met) <=> ATP + L-methionine zwitterion + tRNA(Met) in the intracellular. L-Methionine:tRNAMet ligase (AMP-forming) (EC 6.1.1.10), encoded by EFD32_0741.
- H(+) + diphosphate(3-) + AMP + L-valyl-tRNA(Val) <=> L-valine zwitterion + ATP + tRNA(Val) in the intracellular. L-Valine:tRNAVal ligase (AMP-forming) (EC 6.1.1.9), encoded by EFD32_2533.
- H(+) + diphosphate(3-) + AMP + Ala-tRNA(Ala) <=> ATP + L-alanine zwitterion + tRNA(Ala) in the intracellular. L-Alanine:tRNA(Ala) ligase (AMP-forming) (EC 6.1.1.7), encoded by EFD32_1192.
- H(+) + ATP + L-lysinium(1+) + MNXM95609 <=> diphosphate(3-) + AMP + L-lysyl-tRNA(Lys) in the intracellular. L-Lysine:tRNALys ligase (AMP-forming) (EC 6.1.1.6), encoded by EFD32_0209.
- H(+) + diphosphate(3-) + AMP + Leu-tRNA(Leu) <=> L-leucine zwitterion + ATP + tRNA(Leu) in the intracellular. L-Leucine:tRNA(Leu) ligase (AMP-forming) (EC 6.1.1.4), encoded by EFD32_0611.
- H(+) + diphosphate(3-) + AMP + L-threonyl-tRNA(Thr) <=> L-threonine zwitterion + ATP + tRNA(Thr) in the intracellular. L-Threonine:tRNA(Thr) ligase (AMP-forming) (EC 6.1.1.3), encoded by EFD32_2460.
- H(+) + diphosphate(3-) + AMP + L-tryptophyl-tRNA(Trp) <=> ATP + tRNA(Trp) + L-tryptophan zwitterion in the intracellular. L-Tryptophan -tRNA(Trp) ligase (AMP-forming) (EC 6.1.1.2), encoded by EFD32_1816 or EFD32_2237.
- H(+) + diphosphate(3-) + AMP + L-tyrosyl-tRNA(Tyr) <=> ATP + L-tyrosine zwitterion + tRNA(Tyr) in the intracellular. L-Tyrosine:tRNA(Tyr) ligase (AMP-forming) (EC 6.1.1.1), encoded by EFD32_0447 or EFD32_1471.
- H(+) + diphosphate(3-) + AMP + L-prolyl-tRNA(Pro) <=> L-proline + ATP + tRNA(Pro) in the intracellular. L-proline:tRNA(Pro) ligase (AMP-forming) (EC 6.1.1.15), encoded by EFD32_2001.
- (6S)-5,6,7,8-tetrahydrofolate + N-formylmethionyl-tRNA(fMet) <=> 10-formyltetrahydrofolate(2-) + Met-tRNA(Met) in the intracellular. 10-Formyltetrahydrofolate:L-methionyl-tRNA N-formyltransferase (EC 2.1.2.9), encoded by EFD32_2699.

Genes: EFD32_0653, EFD32_2556, EFD32_2699, EFD32_0817, EFD32_1993, EFD32_1627, EFD32_0923, EFD32_0924, EFD32_2088, EFD32_0045, EFD32_2025, EFD32_2026, EFD32_1626, EFD32_0093, EFD32_2843, EFD32_0741, EFD32_2533, EFD32_1192, EFD32_0209, EFD32_0611, EFD32_2460, EFD32_1816, EFD32_2237, EFD32_0447, EFD32_1471, EFD32_2001, EFD32_0542, EFD32_0543, EFD32_0544, EFD32_0043